One subsystem of SRR9222239.asm1 (Gibbons-Lab/2021_microbiome_course_data), a genome-scale metabolic model of an organism or community that the file does not name: 7 reactions and 7 genes.
The model file names no subsystems; reactions are grouped by the subsystem or pathway that their identifiers have in BiGG, VMH, KEGG or MetaCyc, so a group may be only a fragment of its pathway.

reaction | equation | compartment | EC | gene rule | PMID
Salicin 6-phosphate glucohydrolase | H2O + Salicin 6-phosphate <=> 2-(Hydroxymethyl)phenol + Beta D glucose 6 phosphate | cytosol | - | k141_85_15 | -
Acetolactate synthase | H+ + Pyruvate + Thiamine diphosphate => CO2 + Hydroxy ethyl Thiamin diphosphate | cytosol | 2.2.1.6 | k141_22_20 and k141_22_21 | -
FADH2 dehydrogenase (menaquinone 7 as acceptor) | FADH2 + Menaquinone 7 => FAD + Menaquinol 7 | cytosol | - | k141_61_16 | -
Glyceraldehyde-3-phosphate dehydrogenase | Glyceraldehyde 3-phosphate + NAD+ + Phosphate => 3-Phospho-D-glyceroyl phosphate + NADH + H+ | cytosol | - | k141_19_75 | -
Isocitrate:NADP+ oxidoreductase (decarboxylating) | Isocitrate + NADP+ <=> H+ + NADPH + Oxalosuccinate | cytosol | - | k141_144_43 | -
Oxalosuccinate carboxy-lyase (2-oxoglutarate-forming) | H+ + Oxalosuccinate => 2-Oxoglutarate + CO2 | cytosol | - | k141_144_43 | -
Phosphofructokinase (s7p) | ATP + Sedoheptulose 7-phosphate => ADP + Sedoheptulose 1,7-bisphosphate + H+ | cytosol | - | k141_93_33 | -

Subsystem: Energy Production and Conversion